Citrate cycle (TCA cycle) in Saccharomyces cerevisiae S288C
Subsystem of The Consensus Genome-Scale Metabolic Model of Yeast (hongzhonglu/digital_cell_course), a genome-scale metabolic model of Saccharomyces cerevisiae S288C. It holds 14 reactions and 18 genes.

1. citrate to cis-aconitate(3-), cytoplasmic, EC 4.2.1.3
   citrate <-> cis-aconitate + H2O  (cytoplasm)
   Genes: ACO1 [YLR304C]
   Evidence: PMID 15975908

2. cis-aconitate(3-) to isocitrate, EC 4.2.1.3
   cis-aconitate + H2O <-> isocitrate  (cytoplasm)
   Genes: ACO1 [YLR304C]
   Evidence: PMID 15975908

3. isocitrate dehydrogenase (NADP), EC 1.1.1.42
   isocitrate + NADP(+) <-> 2-oxoglutarate + carbon dioxide + NADPH  (cytoplasm)
   Genes: IDP2 [YLR174W]
   Evidence: PMID 9175438

4. fumarase, cytoplasmic, EC 4.2.1.2
   fumarate + H2O <-> (S)-malate  (cytoplasm)
   Genes: FUM1 [YPL262W]
   Evidence: PMID 11585823, 20231875

5. malate dehydrogenase, cytoplasmic, EC 1.1.1.37
   (S)-malate + NAD <-> H+ + NADH + oxaloacetate  (cytoplasm)
   Genes: MDH2 [YOL126C]
   Evidence: PMID 11914276

6. succinate dehydrogenase (ubiquinone-6), EC 1.3.5.1
   succinate + ubiquinone-6 <-> fumarate + ubiquinol-6  (mitochondrion)
   Genes: (SDH4 [YDR178W] and SDH9 [YJL045W] and SDH3 [YKL141W] and SDH2 [YLL041C]) or (SDH4 [YDR178W] and SDH3 [YKL141W] and SDH1 [YKL148C] and SDH2 [YLL041C]) or (SHH4 [YLR164W] and SDH9 [YJL045W] and SDH3 [YKL141W] and SDH2 [YLL041C])
   Evidence: PMID 9929002

7. fumarase, EC 4.2.1.2
   fumarate + H2O <-> (S)-malate  (mitochondrion)
   Genes: FUM1 [YPL262W]
   Evidence: PMID 9627400

8. malate dehydrogenase, EC 1.1.1.37
   (S)-malate + NAD <-> H+ + NADH + oxaloacetate  (mitochondrion)
   Genes: MDH1 [YKL085W]
   Evidence: PMID 9175438

9. citrate synthase, EC 2.3.3.1
   acetyl-CoA + H2O + oxaloacetate -> citrate + coenzyme A + H+  (mitochondrion)
   Genes: CIT1 [YNR001C] or CIT3 [YPR001W]
   Evidence: PMID 9140965

10. citrate to cis-aconitate(3-), EC 4.2.1.3
   citrate <-> cis-aconitate + H2O  (mitochondrion)
   Genes: ACO1 [YLR304C]
   Evidence: PMID 21623372

11. cis-aconitate(3-) to isocitrate, EC 4.2.1.3
   cis-aconitate + H2O <-> isocitrate  (mitochondrion)
   Genes: ACO1 [YLR304C]
   Evidence: PMID 21623372

12. isocitrate dehydrogenase, EC 1.1.1.42
   isocitrate + NADP(+) -> 2-oxoglutarate + carbon dioxide + NADPH  (mitochondrion)
   Genes: IDP1 [YDL066W]
   Evidence: PMID 1989987, 8099357

13. oxoglutarate dehydrogenase (lipoamide), EC 1.2.4.2, 1.8.1.4, 2.3.1.61
   2-oxoglutarate + H+ + lipoamide -> carbon dioxide + S(8)-succinyldihydrolipoamide  (mitochondrion)
   Genes: (KGD2 [YDR148C] and LPD1 [YFL018C] and KGD1 [YIL125W] and KGD4 [YFR049W]) or (KGD2 [YDR148C] and LPD1 [YFL018C] and KGD1 [YIL125W])
   Evidence: PMID 10224250

14. oxoglutarate dehydrogenase (dihydrolipoamide S-succinyltransferase), EC 1.2.4.2, 1.8.1.4, 2.3.1.61
   coenzyme A + S(8)-succinyldihydrolipoamide -> dihydrolipoamide + succinyl-CoA  (mitochondrion)
   Genes: (KGD2 [YDR148C] and LPD1 [YFL018C] and KGD1 [YIL125W] and KGD4 [YFR049W]) or (KGD2 [YDR148C] and LPD1 [YFL018C] and KGD1 [YIL125W])
   Evidence: PMID 2178788

Genes: ACO1, CIT1, CIT3, FUM1, IDP2, MDH1, MDH2, KGD2, LPD1, KGD1, KGD4, SDH4, SDH9, SDH3, SDH2, SDH1, SHH4, IDP1